Xylene degradation in Rhodotorula toruloides NP11
Subsystem of Rhodosporidium toruloides-GEM_v1.3.0 (SysBioChalmers/MESBcourse), a genome-scale metabolic model of Rhodotorula toruloides NP11. It holds 4 reactions and 2 genes.
The model file names no subsystems; reactions are grouped by the subsystem or pathway that their identifiers have in BiGG, VMH, KEGG or MetaCyc, so a group may be only a fragment of its pathway.

1. Putative aryl-alcohol dehydrogenase AAD3 (EC 1.1.1.-)
   0.602389 prot_M7WXL1 + NAD + 4-isopropylbenzyl alcohol => H+ + NADH + p-cumic aldehyde  (cytoplasm)
   Genes: RHTO_03075
   Note: Included by getModelFromHomology

2. Putative aryl-alcohol dehydrogenase AAD3 (EC 1.1.1.-) (reversible)
   0.410797 prot_M7WXL1 + H+ + NADH + p-cumic aldehyde => NAD + 4-isopropylbenzyl alcohol  (cytoplasm)
   Genes: RHTO_03075
   Note: Included by getModelFromHomology

3. Putative aryl-alcohol dehydrogenase AAD3 (EC 1.1.1.-)
   2.37017 prot_M7WK50 + NAD + 4-isopropylbenzyl alcohol => H+ + NADH + p-cumic aldehyde  (cytoplasm)
   Genes: RHTO_05962
   Note: Included by getModelFromHomology

4. Putative aryl-alcohol dehydrogenase AAD3 (EC 1.1.1.-) (reversible)
   1.53769 prot_M7WK50 + H+ + NADH + p-cumic aldehyde => NAD + 4-isopropylbenzyl alcohol  (cytoplasm)
   Genes: RHTO_05962
   Note: Included by getModelFromHomology